tmpcompute (MatheusAmorim7/archivesforfastcore): Transport, Endoplasmic Reticular
Organism: an organism or community that the file does not name
47 reactions.
The model file names no subsystems; reactions are grouped by the subsystem or pathway that their identifiers have in BiGG, VMH, KEGG or MetaCyc, so a group may be only a fragment of its pathway.

1. Transport reaction (r0826)
   Inositol(c) [cyto] -> Inositol(r) [golErMi]

2. Free diffusion (r0840)
   Ribose-5P(c) [cyto] <-> Ribose-5P(r) [golErMi]

3. Free diffusion (r0841)
   Ribulose-5P(c) [cyto] <-> Ribulose-5P(r) [golErMi]

4. Postulated transport reaction (r0842)
   UDP-glucose(c) [cyto] <-> UDP-glucose(r) [golErMi]

5. Drug/Metabolite Transporter (DMT) TCDB:2.A.7.12.7 (r0845)
   UDP-N-acetylglucosamine(c) [cyto] + UMP(r) [golErMi] -> UDP-N-acetylglucosamine(r) [golErMi] + UMP(c) [cyto]

6. Postulated Transport Reaction (r0886)
   CMP(c) [cyto] <-> CMP(r) [golErMi]

7. Postulated transport reaction (r0908)
   N-Acetylglucosamine(c) [cyto] <-> N-Acetylglucosamine(r) [golErMi]

8. Transport Reaction (r0909)
   N-Acetylglucosamine(l) [lyso] <-> N-Acetylglucosamine(r) [golErMi]

9. Transport reaction (r0931)
   Arachidonate(l) [lyso] -> Arachidonate(r) [golErMi]

10. Utilized transport (r2507)
   L-Carnitine(r) [golErMi] + Arachidonate(c) [cyto] <-> L-Carnitine(c) [cyto] + Arachidonate(r) [golErMi]

11. Active transport (r0002)
   L-Carnitine(c) [cyto] <-> L-Carnitine(r) [golErMi]

12. Mitochondrial Carrier (MC) TCDB:2.A.29.8.3 (r0995)
   L-Carnitine(c) [cyto] + O-Acetylcarnitine(r) [golErMi] <-> L-Carnitine(r) [golErMi] + O-Acetylcarnitine(c) [cyto]

13. Facilitated diffusion (r0998)
   L-Carnitine(c) [cyto] + L-Palmitoylcarnitine(r) [golErMi] <-> L-Carnitine(r) [golErMi] + L-Palmitoylcarnitine(c) [cyto]

14. Facilitated diffusion (r1000)
   L-Carnitine(c) [cyto] + palmitoleoyl-Carnitine(r) [golErMi] <-> L-Carnitine(r) [golErMi] + palmitoleoyl-Carnitine(c) [cyto]

15. Facilitated diffusion (r1002)
   L-Carnitine(c) [cyto] + linoleic-Carnitine(r) [golErMi] <-> L-Carnitine(r) [golErMi] + linoleic-Carnitine(c) [cyto]

16. Facilitated diffusion (r1004)
   L-Carnitine(c) [cyto] + Malonyl-Carnitin(r) [golErMi] <-> L-Carnitine(r) [golErMi] + Malonyl-Carnitin(c) [cyto]

17. Utilized transport (r2508)
   L-Carnitine(r) [golErMi] + Palmitate(c) [cyto] <-> L-Carnitine(c) [cyto] + Palmitate(r) [golErMi]

18. Utilized transport (r2509)
   L-Carnitine(r) [golErMi] + Oleate(c) [cyto] <-> L-Carnitine(c) [cyto] + Oleate(r) [golErMi]

19. Utilized transport (r2510)
   L-Carnitine(r) [golErMi] + Stearate(c) [cyto] <-> L-Carnitine(c) [cyto] + Stearate(r) [golErMi]

20. Utilized transport (r2511)
   L-Carnitine(r) [golErMi] + Linoleate(c) [cyto] <-> L-Carnitine(c) [cyto] + Linoleate(r) [golErMi]

21. Utilized transport (r2512)
   L-Carnitine(r) [golErMi] + gamma-Linolenate(c) [cyto] <-> L-Carnitine(c) [cyto] + gamma-Linolenate(r) [golErMi]

22. Utilized transport (r2513)
   L-Carnitine(r) [golErMi] + Linolenate(c) [cyto] <-> L-Carnitine(c) [cyto] + Linolenate(r) [golErMi]

23. Utilized transport (r2514)
   L-Carnitine(r) [golErMi] + Palmitolate(c) [cyto] <-> L-Carnitine(c) [cyto] + Palmitolate(r) [golErMi]

24. Utilized transport (r2515)
   L-Carnitine(r) [golErMi] + Dihomo-gamma-linolenate(c) [cyto] <-> L-Carnitine(c) [cyto] + Dihomo-gamma-linolenate(r) [golErMi]

25. Transport Reaction (r0936)
   Palmitate(l) [lyso] -> Palmitate(r) [golErMi]

26. Resistance-Nodulation-Cell Division (RND) TCDB:2.A.65.1.1 (r0960)
   Bilirubin(c) [cyto] + Na+(c) [cyto] <-> Bilirubin(r) [golErMi] + Na+(r) [golErMi]

27. Utilized transport (r2506)
   Na+(c) [cyto] + Pi(c) [cyto] <-> Na+(r) [golErMi] + Pi(r) [golErMi]

28. Utilized transport (r2521)
   PPi(c) [cyto] + Pi(r) [golErMi] <-> PPi(r) [golErMi] + Pi(c) [cyto]

29. Postulated transport reaction (r0968)
   N-Acetyl-D-mannosamine(r) [golErMi] -> N-Acetyl-D-mannosamine(s) [ext]

30. Active transport (r0970)
   Cholate(c) [cyto] <-> Cholate(r) [golErMi]

31. Solute carrier family 27 (fatty acid transporter), member 5 TCDB:4.C.1.1.5 TCDB:4.C.1.1.8 (r0983)
   Stearate(l) [lyso] -> Stearate(r) [golErMi]

32. Postulated transport reaction (r0989)
   Choloyl-CoA(r) [golErMi] <-> Choloyl-CoA(c) [cyto]

33. Facilitated diffusion (r0994)
   Chenodiol(c) [cyto] <-> Chenodiol(r) [golErMi]

34. Postulated transport reaction (r1010)
   N-Pantothenoylcysteine(c) [cyto] <-> N-Pantothenoylcysteine(m) [mito]

35. Transport reaction (r1011)
   3alpha,7alpha-Dihydroxy-5beta-cholestanate(c) [cyto] -> 3alpha,7alpha-Dihydroxy-5beta-cholestanate(r) [golErMi]

36. Transport reaction (r1013)
   3alpha,7alpha,12alpha-Trihydroxy-5beta-cholestanate(c) [cyto] -> 3alpha,7alpha,12alpha-Trihydroxy-5beta-cholestanate(r) [golErMi]

37. Transport reaction (r1018)
   Chenodeoxycholoyl-CoA(r) [golErMi] <-> Chenodeoxycholoyl-CoA(c) [cyto]

38. Active transport (r1024)
   7alpha-Hydroxycholest-4-en-3-one(r) [golErMi] + 2 ATP(r) [golErMi] + 2 H2O(r) [golErMi] -> 7alpha-Hydroxycholest-4-en-3-one(c) [cyto] + 2 ADP(r) [golErMi] + 2 Pi(r) [golErMi]

39. Vesicular Transport (r1051)
   Cholesterol(l) [lyso] <-> Cholesterol(r) [golErMi]

40. Transport reaction (r1129)
   ApoA1(c) [cyto] -> ApoA1(r) [golErMi]

41. Vesicular transport (r1159)
   CDP-choline(c) [cyto] <-> CDP-choline(r) [golErMi]

42. Vesicular transport (r1303)
   Palmitolate(l) [lyso] -> Palmitolate(r) [golErMi]

43. Transport reaction (r1318)
   Linoleoyl-CoA(c) [cyto] <-> Linoleoyl-CoA(r) [golErMi]

44. ATP-binding Cassette (ABC) TCDB:3.A.1.208.8 (r2505)
   sulfotaurolithocholate(c) [cyto] + ATP(c) [cyto] + H2O(c) [cyto] -> sulfotaurolithocholate(s) [ext] + ADP(c) [cyto] + Pi(c) [cyto]

45. Utilized transport (r2519)
   UDP-glucuronate(c) [cyto] <-> UDP-glucuronate(r) [golErMi]

46. Utilized transport (r2537)
   gamma-Linolenoyl-CoA(c) [cyto] <-> gamma-Linolenoyl-CoA(r) [golErMi]

47. Utilized transport (r2538)
   Dihomo-gamma-linolenoyl-CoA(c) [cyto] <-> Dihomo-gamma-linolenoyl-CoA(r) [golErMi]